Glycolysis / Gluconeogenesis in Carnobacterium maltaromaticum
Subsystem of Carnobacterium_maltaromaticum_A40_bc84__testmultiplegenomes.RAST.fbamodel (TheMEMOLab/SalmonMicrobialGenomeAtlas_SMGA), a genome-scale metabolic model of Carnobacterium maltaromaticum. It holds 15 reactions and 58 genes.
The model file names no subsystems; reactions are grouped by the subsystem or pathway that their identifiers have in BiGG, VMH, KEGG or MetaCyc, so a group may be only a fragment of its pathway.

1. D-Glyceraldehyde-3-phosphate:NAD+ oxidoreductase(phosphorylating), EC 1.2.1.12, 1.2.1.59
   NAD + Phosphate + Glyceraldehyde3-phosphate <-> NADH + H+ + 1,3-Bisphospho-D-glycerate  (cytosol_0)
   Genes: Carnobacterium_maltaromaticum_A40_bc84__testmultiplegenomes.RAST.CDS.2911 or Carnobacterium_maltaromaticum_A40_bc84__testmultiplegenomes.RAST.CDS.2910

2. ATP:3-phospho-D-glycerate 1-phosphotransferase, EC 2.7.2.3
   ATP + 3-Phosphoglycerate <-> ADP + 1,3-Bisphospho-D-glycerate  (cytosol_0)
   Genes: Carnobacterium_maltaromaticum_A40_bc84__testmultiplegenomes.RAST.CDS.2909 or Carnobacterium_maltaromaticum_A40_bc84__testmultiplegenomes.RAST.CDS.2908 or Carnobacterium_maltaromaticum_A40_bc84__testmultiplegenomes.RAST.CDS.2907

3. (S)-Lactate:NAD+ oxidoreductase, EC 1.1.1.27
   NAD + L-Lactate <-> NADH + Pyruvate + H+  (cytosol_0)
   Genes: Carnobacterium_maltaromaticum_A40_bc84__testmultiplegenomes.RAST.CDS.743 or Carnobacterium_maltaromaticum_A40_bc84__testmultiplegenomes.RAST.CDS.556 or Carnobacterium_maltaromaticum_A40_bc84__testmultiplegenomes.RAST.CDS.744 or Carnobacterium_maltaromaticum_A40_bc84__testmultiplegenomes.RAST.CDS.922 or Carnobacterium_maltaromaticum_A40_bc84__testmultiplegenomes.RAST.CDS.1573 or Carnobacterium_maltaromaticum_A40_bc84__testmultiplegenomes.RAST.CDS.1574

4. pyruvate thiamin diphosphate acetaldehydetransferase decarboxylating, EC 1.2.4.1, 2.2.1.6, 4.1.1.1
   Pyruvate + TPP + H+ -> CO2 + 2-Hydroxyethyl-ThPP  (cytosol_0)
   Genes: Carnobacterium_maltaromaticum_A40_bc84__testmultiplegenomes.RAST.CDS.1390 or (Carnobacterium_maltaromaticum_A40_bc84__testmultiplegenomes.RAST.CDS.4157 and Carnobacterium_maltaromaticum_A40_bc84__testmultiplegenomes.RAST.CDS.4158) or Carnobacterium_maltaromaticum_A40_bc84__testmultiplegenomes.RAST.CDS.589 or ((Carnobacterium_maltaromaticum_A40_bc84__testmultiplegenomes.RAST.CDS.1564 or Carnobacterium_maltaromaticum_A40_bc84__testmultiplegenomes.RAST.CDS.1563 or Carnobacterium_maltaromaticum_A40_bc84__testmultiplegenomes.RAST.CDS.1565) and Carnobacterium_maltaromaticum_A40_bc84__testmultiplegenomes.RAST.CDS.1566)

5. 2-(alpha-Hydroxyethyl)thiamine diphosphate:lipoamide, EC 1.2.4.1
   Lipoamide + 2-Hydroxyethyl-ThPP -> TPP + S-Acetyldihydrolipoamide  (cytosol_0)
   Genes: Carnobacterium_maltaromaticum_A40_bc84__testmultiplegenomes.RAST.CDS.1566 and (Carnobacterium_maltaromaticum_A40_bc84__testmultiplegenomes.RAST.CDS.1564 or Carnobacterium_maltaromaticum_A40_bc84__testmultiplegenomes.RAST.CDS.1565 or Carnobacterium_maltaromaticum_A40_bc84__testmultiplegenomes.RAST.CDS.1563)

6. acetyl-CoA:enzyme N6-(dihydrolipoyl)lysine S-acetyltransferase, EC 2.3.1.12
   CoA + S-Acetyldihydrolipoamide -> Acetyl-CoA + Dihydrolipoamide  (cytosol_0)
   Genes: Carnobacterium_maltaromaticum_A40_bc84__testmultiplegenomes.RAST.CDS.1570 or Carnobacterium_maltaromaticum_A40_bc84__testmultiplegenomes.RAST.CDS.1569 or Carnobacterium_maltaromaticum_A40_bc84__testmultiplegenomes.RAST.CDS.1567

7. rxn00544, EC 4.1.1.1
   2-Hydroxyethyl-ThPP -> TPP + Acetaldehyde  (cytosol_0)
   Genes: Carnobacterium_maltaromaticum_A40_bc84__testmultiplegenomes.RAST.CDS.589

8. Ethanol:NAD+ oxidoreductase, EC 1.1.1.1, 1.1.1.71
   NAD + Ethanol <-> NADH + H+ + Acetaldehyde  (cytosol_0)
   Genes: Carnobacterium_maltaromaticum_A40_bc84__testmultiplegenomes.RAST.CDS.621 or Carnobacterium_maltaromaticum_A40_bc84__testmultiplegenomes.RAST.CDS.515 or Carnobacterium_maltaromaticum_A40_bc84__testmultiplegenomes.RAST.CDS.2367 or Carnobacterium_maltaromaticum_A40_bc84__testmultiplegenomes.RAST.CDS.1722 or Carnobacterium_maltaromaticum_A40_bc84__testmultiplegenomes.RAST.CDS.166

9. D glyceraldehyde 3 phosphate aldose ketose isomerase, EC 5.3.1.1
   Glyceraldehyde3-phosphate <-> Glycerone-phosphate  (cytosol_0)
   Genes: Carnobacterium_maltaromaticum_A40_bc84__testmultiplegenomes.RAST.CDS.2906

10. 2-Phospho-D-glycerate 2,3-phosphomutase, EC 5.4.2.1, 5.4.2.11, 5.4.2.12
   2-Phospho-D-glycerate <-> 3-Phosphoglycerate  (cytosol_0)
   Genes: (Carnobacterium_maltaromaticum_A40_bc84__testmultiplegenomes.RAST.CDS.3294 or Carnobacterium_maltaromaticum_A40_bc84__testmultiplegenomes.RAST.CDS.3295) or Carnobacterium_maltaromaticum_A40_bc84__testmultiplegenomes.RAST.CDS.2905

11. 2 phospho D glycerate hydro lyase phosphoenolpyruvate forming, EC 4.2.1.11
   2-Phospho-D-glycerate <-> H2O + Phosphoenolpyruvate  (cytosol_0)
   Genes: Carnobacterium_maltaromaticum_A40_bc84__testmultiplegenomes.RAST.CDS.2904

12. ATP pyruvate 2 O phosphotransferase, EC 2.7.1.40
   ADP + Phosphoenolpyruvate + H+ -> ATP + Pyruvate  (cytosol_0)
   Genes: Carnobacterium_maltaromaticum_A40_bc84__testmultiplegenomes.RAST.CDS.1744

13. Salicin 6-phosphate glucohydrolase, EC 3.2.1.86
   H2O + Salicin-6P -> beta-D-Glucose 6-phosphate + Saligenin  (cytosol_0)
   Genes: Carnobacterium_maltaromaticum_A40_bc84__testmultiplegenomes.RAST.CDS.3369 or Carnobacterium_maltaromaticum_A40_bc84__testmultiplegenomes.RAST.CDS.3370 or Carnobacterium_maltaromaticum_A40_bc84__testmultiplegenomes.RAST.CDS.3530 or Carnobacterium_maltaromaticum_A40_bc84__testmultiplegenomes.RAST.CDS.1036 or Carnobacterium_maltaromaticum_A40_bc84__testmultiplegenomes.RAST.CDS.3394 or Carnobacterium_maltaromaticum_A40_bc84__testmultiplegenomes.RAST.CDS.2732 or Carnobacterium_maltaromaticum_A40_bc84__testmultiplegenomes.RAST.CDS.862 or Carnobacterium_maltaromaticum_A40_bc84__testmultiplegenomes.RAST.CDS.742 or Carnobacterium_maltaromaticum_A40_bc84__testmultiplegenomes.RAST.CDS.3531 or Carnobacterium_maltaromaticum_A40_bc84__testmultiplegenomes.RAST.CDS.3265 or Carnobacterium_maltaromaticum_A40_bc84__testmultiplegenomes.RAST.CDS.160 or Carnobacterium_maltaromaticum_A40_bc84__testmultiplegenomes.RAST.CDS.3393 or Carnobacterium_maltaromaticum_A40_bc84__testmultiplegenomes.RAST.CDS.3741 or Carnobacterium_maltaromaticum_A40_bc84__testmultiplegenomes.RAST.CDS.224 or Carnobacterium_maltaromaticum_A40_bc84__testmultiplegenomes.RAST.CDS.1150 or Carnobacterium_maltaromaticum_A40_bc84__testmultiplegenomes.RAST.CDS.3740 or Carnobacterium_maltaromaticum_A40_bc84__testmultiplegenomes.RAST.CDS.146 or Carnobacterium_maltaromaticum_A40_bc84__testmultiplegenomes.RAST.CDS.4031 or Carnobacterium_maltaromaticum_A40_bc84__testmultiplegenomes.RAST.CDS.3739 or Carnobacterium_maltaromaticum_A40_bc84__testmultiplegenomes.RAST.CDS.1089 or Carnobacterium_maltaromaticum_A40_bc84__testmultiplegenomes.RAST.CDS.660 or Carnobacterium_maltaromaticum_A40_bc84__testmultiplegenomes.RAST.CDS.275 or Carnobacterium_maltaromaticum_A40_bc84__testmultiplegenomes.RAST.CDS.274 or Carnobacterium_maltaromaticum_A40_bc84__testmultiplegenomes.RAST.CDS.2557

14. beta-D-Glucose 6-phosphate ketol-isomerase, EC 5.3.1.9
   beta-D-Glucose 6-phosphate <-> D-fructose-6-phosphate  (cytosol_0)
   Genes: Carnobacterium_maltaromaticum_A40_bc84__testmultiplegenomes.RAST.CDS.1207

15. Arbutin 6-phosphate glucohydrolase, EC 3.2.1.86
   H2O + Arbutin-6P -> Quinol + beta-D-Glucose 6-phosphate  (cytosol_0)
   Genes: Carnobacterium_maltaromaticum_A40_bc84__testmultiplegenomes.RAST.CDS.4031 or Carnobacterium_maltaromaticum_A40_bc84__testmultiplegenomes.RAST.CDS.146 or Carnobacterium_maltaromaticum_A40_bc84__testmultiplegenomes.RAST.CDS.3740 or Carnobacterium_maltaromaticum_A40_bc84__testmultiplegenomes.RAST.CDS.1150 or Carnobacterium_maltaromaticum_A40_bc84__testmultiplegenomes.RAST.CDS.3741 or Carnobacterium_maltaromaticum_A40_bc84__testmultiplegenomes.RAST.CDS.3393 or Carnobacterium_maltaromaticum_A40_bc84__testmultiplegenomes.RAST.CDS.224 or Carnobacterium_maltaromaticum_A40_bc84__testmultiplegenomes.RAST.CDS.160 or Carnobacterium_maltaromaticum_A40_bc84__testmultiplegenomes.RAST.CDS.3265 or Carnobacterium_maltaromaticum_A40_bc84__testmultiplegenomes.RAST.CDS.2557 or Carnobacterium_maltaromaticum_A40_bc84__testmultiplegenomes.RAST.CDS.274 or Carnobacterium_maltaromaticum_A40_bc84__testmultiplegenomes.RAST.CDS.275 or Carnobacterium_maltaromaticum_A40_bc84__testmultiplegenomes.RAST.CDS.660 or Carnobacterium_maltaromaticum_A40_bc84__testmultiplegenomes.RAST.CDS.1089 or Carnobacterium_maltaromaticum_A40_bc84__testmultiplegenomes.RAST.CDS.3739 or Carnobacterium_maltaromaticum_A40_bc84__testmultiplegenomes.RAST.CDS.3394 or Carnobacterium_maltaromaticum_A40_bc84__testmultiplegenomes.RAST.CDS.2732 or Carnobacterium_maltaromaticum_A40_bc84__testmultiplegenomes.RAST.CDS.1036 or Carnobacterium_maltaromaticum_A40_bc84__testmultiplegenomes.RAST.CDS.3370 or Carnobacterium_maltaromaticum_A40_bc84__testmultiplegenomes.RAST.CDS.3530 or Carnobacterium_maltaromaticum_A40_bc84__testmultiplegenomes.RAST.CDS.3369 or Carnobacterium_maltaromaticum_A40_bc84__testmultiplegenomes.RAST.CDS.3531 or Carnobacterium_maltaromaticum_A40_bc84__testmultiplegenomes.RAST.CDS.742 or Carnobacterium_maltaromaticum_A40_bc84__testmultiplegenomes.RAST.CDS.862

Genes: Carnobacterium_maltaromaticum_A40_bc84__testmultiplegenomes.RAST.CDS.1566, Carnobacterium_maltaromaticum_A40_bc84__testmultiplegenomes.RAST.CDS.1564, Carnobacterium_maltaromaticum_A40_bc84__testmultiplegenomes.RAST.CDS.1565, Carnobacterium_maltaromaticum_A40_bc84__testmultiplegenomes.RAST.CDS.1563, Carnobacterium_maltaromaticum_A40_bc84__testmultiplegenomes.RAST.CDS.589, Carnobacterium_maltaromaticum_A40_bc84__testmultiplegenomes.RAST.CDS.1744, Carnobacterium_maltaromaticum_A40_bc84__testmultiplegenomes.RAST.CDS.2911, Carnobacterium_maltaromaticum_A40_bc84__testmultiplegenomes.RAST.CDS.2910, Carnobacterium_maltaromaticum_A40_bc84__testmultiplegenomes.RAST.CDS.1207, Carnobacterium_maltaromaticum_A40_bc84__testmultiplegenomes.RAST.CDS.743, Carnobacterium_maltaromaticum_A40_bc84__testmultiplegenomes.RAST.CDS.556, Carnobacterium_maltaromaticum_A40_bc84__testmultiplegenomes.RAST.CDS.744, Carnobacterium_maltaromaticum_A40_bc84__testmultiplegenomes.RAST.CDS.922, Carnobacterium_maltaromaticum_A40_bc84__testmultiplegenomes.RAST.CDS.1573, Carnobacterium_maltaromaticum_A40_bc84__testmultiplegenomes.RAST.CDS.1574, Carnobacterium_maltaromaticum_A40_bc84__testmultiplegenomes.RAST.CDS.2906, Carnobacterium_maltaromaticum_A40_bc84__testmultiplegenomes.RAST.CDS.1570, Carnobacterium_maltaromaticum_A40_bc84__testmultiplegenomes.RAST.CDS.1569, Carnobacterium_maltaromaticum_A40_bc84__testmultiplegenomes.RAST.CDS.1567, Carnobacterium_maltaromaticum_A40_bc84__testmultiplegenomes.RAST.CDS.2909, Carnobacterium_maltaromaticum_A40_bc84__testmultiplegenomes.RAST.CDS.2908, Carnobacterium_maltaromaticum_A40_bc84__testmultiplegenomes.RAST.CDS.2907, Carnobacterium_maltaromaticum_A40_bc84__testmultiplegenomes.RAST.CDS.3294, Carnobacterium_maltaromaticum_A40_bc84__testmultiplegenomes.RAST.CDS.3295, Carnobacterium_maltaromaticum_A40_bc84__testmultiplegenomes.RAST.CDS.2905, Carnobacterium_maltaromaticum_A40_bc84__testmultiplegenomes.RAST.CDS.621, Carnobacterium_maltaromaticum_A40_bc84__testmultiplegenomes.RAST.CDS.515, Carnobacterium_maltaromaticum_A40_bc84__testmultiplegenomes.RAST.CDS.2367, Carnobacterium_maltaromaticum_A40_bc84__testmultiplegenomes.RAST.CDS.1722, Carnobacterium_maltaromaticum_A40_bc84__testmultiplegenomes.RAST.CDS.166, Carnobacterium_maltaromaticum_A40_bc84__testmultiplegenomes.RAST.CDS.1390, Carnobacterium_maltaromaticum_A40_bc84__testmultiplegenomes.RAST.CDS.4157, Carnobacterium_maltaromaticum_A40_bc84__testmultiplegenomes.RAST.CDS.4158, Carnobacterium_maltaromaticum_A40_bc84__testmultiplegenomes.RAST.CDS.2904, Carnobacterium_maltaromaticum_A40_bc84__testmultiplegenomes.RAST.CDS.3369, Carnobacterium_maltaromaticum_A40_bc84__testmultiplegenomes.RAST.CDS.3370, Carnobacterium_maltaromaticum_A40_bc84__testmultiplegenomes.RAST.CDS.3530, Carnobacterium_maltaromaticum_A40_bc84__testmultiplegenomes.RAST.CDS.1036, Carnobacterium_maltaromaticum_A40_bc84__testmultiplegenomes.RAST.CDS.3394, Carnobacterium_maltaromaticum_A40_bc84__testmultiplegenomes.RAST.CDS.2732, Carnobacterium_maltaromaticum_A40_bc84__testmultiplegenomes.RAST.CDS.862, Carnobacterium_maltaromaticum_A40_bc84__testmultiplegenomes.RAST.CDS.742, Carnobacterium_maltaromaticum_A40_bc84__testmultiplegenomes.RAST.CDS.3531, Carnobacterium_maltaromaticum_A40_bc84__testmultiplegenomes.RAST.CDS.3265, Carnobacterium_maltaromaticum_A40_bc84__testmultiplegenomes.RAST.CDS.160, Carnobacterium_maltaromaticum_A40_bc84__testmultiplegenomes.RAST.CDS.3393, Carnobacterium_maltaromaticum_A40_bc84__testmultiplegenomes.RAST.CDS.3741, Carnobacterium_maltaromaticum_A40_bc84__testmultiplegenomes.RAST.CDS.224, Carnobacterium_maltaromaticum_A40_bc84__testmultiplegenomes.RAST.CDS.1150, Carnobacterium_maltaromaticum_A40_bc84__testmultiplegenomes.RAST.CDS.3740, Carnobacterium_maltaromaticum_A40_bc84__testmultiplegenomes.RAST.CDS.146, Carnobacterium_maltaromaticum_A40_bc84__testmultiplegenomes.RAST.CDS.4031, Carnobacterium_maltaromaticum_A40_bc84__testmultiplegenomes.RAST.CDS.3739, Carnobacterium_maltaromaticum_A40_bc84__testmultiplegenomes.RAST.CDS.1089, Carnobacterium_maltaromaticum_A40_bc84__testmultiplegenomes.RAST.CDS.660, Carnobacterium_maltaromaticum_A40_bc84__testmultiplegenomes.RAST.CDS.275, Carnobacterium_maltaromaticum_A40_bc84__testmultiplegenomes.RAST.CDS.274, Carnobacterium_maltaromaticum_A40_bc84__testmultiplegenomes.RAST.CDS.2557